L_lactis_310 (DriesClose/Validation-PaRMMoSaHN): tetrahydrofolate biosynthesis II
Organism: an organism or community that the file does not name
4 reactions and 1 gene.

1. 10-Formyltetrahydrofolate:L-glutamate ligase (ADP-forming), EC 6.3.2.12
   ATP + L-Glutamate + 10-Formyltetrahydrofolate -> Phosphate + H+ + ADP + 10-Formyl-THF-L-glutamate  (cytosol)
   Genes: MAHDIM_06590

2. 2-amino-4-hydroxy-6-hydroxymethyl-7,8-dihydropteridine:4-aminobenzoate 2-amino-4-hydroxydihydropteridine-6-methenyltransferase, EC 2.5.1.15
   ABEE + 6-hydroxymethyl dihydropterin -> H2O + Dihydropteroate  (cytosol)

3. 7,8-dihydropteroate:L-glutamate ligase (ADP-forming), EC 6.3.2.12
   ATP + L-Glutamate + Dihydropteroate -> Phosphate + H+ + ADP + Dihydrofolate  (cytosol)
   Genes: MAHDIM_06590

4. 2-amino-4-hydroxy-6-hydroxymethyl-7,8-dihydropteridine-diphosphate:4-aminobenzoate 2-amino-4-hydroxydihydropteridine-6-methenyltransferase, EC 2.5.1.15
   ABEE + 2-Amino-4-hydroxy-6-hydroxymethyl-7-8-dihydropteridinediphosphate -> PPi + H+ + Dihydropteroate  (cytosol)